One subsystem of bin_055 (David-Lee86/min-com-choc), a genome-scale metabolic model of an organism or community that the file does not name: 3 reactions and 9 genes.

1. Ethanol:NAD+ oxidoreductase
   ethanol + NAD+ <=> acetaldehyde + NADH + H+  (cytosol)
   Genes: (bin_055_contig16_102652_103590_-) or (bin_055_contig42_42405_43433_+) or (bin_055_contig4_244320_245384_-)

2. aldehyde dehydrogenase (NAD+)
   acetaldehyde + H2O + NAD+ => acetate + NADH + 2 H+  (cytosol)
   Genes: (bin_055_contig16_47214_47720_+) or (bin_055_contig40_214621_216555_+) or (bin_055_contig16_45997_46812_+) or (bin_055_contig28_4726_6228_+) or (bin_055_contig16_46955_47194_+) or (bin_055_contig25_18598_19644_+)

3. Acetate:CoA ligase (AMP-forming)
   coenzyme A + acetate + ATP <=> acetyl-CoA + diphosphate + AMP  (cytosol)

Genes: bin_055_contig16_102652_103590_-, bin_055_contig42_42405_43433_+, bin_055_contig4_244320_245384_-, bin_055_contig16_47214_47720_+, bin_055_contig40_214621_216555_+, bin_055_contig16_45997_46812_+, bin_055_contig28_4726_6228_+, bin_055_contig16_46955_47194_+, bin_055_contig25_18598_19644_+

Subsystem: ethanol degradation II